Model Exported from COBRA Toolbox (chan-csu/Reinforcement_Learning_Modeling): Cell Envelope Biosynthesis
Organism: Escherichia coli str. K-12 substr. MG1655
134 reactions and 53 genes.

1. 3-oxoacyl-[acyl-carrier-protein] reductase (n-C4:0) (3OAR40), EC 1.1.1.100
   Acetoacetyl-ACP + H+ + NADPH <=> (3R)-3-Hydroxyacyl-[acyl-carrier protein] + NADP+  (cytoplasm)
   Genes: fabG [b1093]

2. 3-hydroxyacyl-[acyl-carrier-protein] dehydratase (n-C4:0) (3HAD40), EC 4.2.1.58
   (3R)-3-Hydroxyacyl-[acyl-carrier protein] => But-2-enoyl-[acyl-carrier protein] + H2O  (cytoplasm)
   Genes: fabA [b0954] or fabZ [b0180]

3. Enoyl-[acyl-carrier-protein] reductase (NADH) (n-C4:0) (EAR40x), EC 2.3.1.-
   But-2-enoyl-[acyl-carrier protein] + H+ + NADH => Butyryl-ACP (n-C4:0ACP) + NAD+  (cytoplasm)
   Genes: fabI [b1288]

4. 3-oxoacyl-[acyl-carrier-protein] synthase (n-C6:0) (3OAS60), EC 2.3.1.86
   Butyryl-ACP (n-C4:0ACP) + Malonyl-[acyl-carrier protein] + H+ => Acyl carrier protein + 3-Oxohexanoyl-[acyl-carrier protein] + CO2  (cytoplasm)
   Genes: fabF [b1095] or fabB [b2323]

5. 3-oxoacyl-[acyl-carrier-protein] reductase (n-C6:0) (3OAR60), EC 1.1.1.100, 2.3.1.-, 2.3.1.85
   3-Oxohexanoyl-[acyl-carrier protein] + H+ + NADPH <=> (R)-3-Hydroxyhexanoyl-[acyl-carrier protein] + NADP+  (cytoplasm)
   Genes: fabG [b1093]

6. 3-hydroxyacyl-[acyl-carrier-protein] dehydratase (n-C6:0) (3HAD60), EC 2.3.1.-, 2.3.1.85, 2.3.1.86
   (R)-3-Hydroxyhexanoyl-[acyl-carrier protein] => H2O + Trans-Hex-2-enoyl-[acyl-carrier protein]  (cytoplasm)
   Genes: fabA [b0954] or fabZ [b0180]

7. Enoyl-[acyl-carrier-protein] reductase (NADH) (n-C6:0) (EAR60x), EC 2.3.1.-
   H+ + NADH + Trans-Hex-2-enoyl-[acyl-carrier protein] => Hexanoyl-ACP (n-C6:0ACP) + NAD+  (cytoplasm)
   Genes: fabI [b1288]

8. 3-oxoacyl-[acyl-carrier-protein] synthase (n-C8:0) (3OAS80), EC 2.3.1.86
   Malonyl-[acyl-carrier protein] + H+ + Hexanoyl-ACP (n-C6:0ACP) => Acyl carrier protein + 3-Oxooctanoyl-[acyl-carrier protein] + CO2  (cytoplasm)
   Genes: fabB [b2323] or fabF [b1095]

9. 3-oxoacyl-[acyl-carrier-protein] reductase (n-C8:0) (3OAR80), EC 1.1.1.100, 2.3.1.-, 2.3.1.85
   3-Oxooctanoyl-[acyl-carrier protein] + H+ + NADPH <=> (R)-3-Hydroxyoctanoyl-[acyl-carrier protein] + NADP+  (cytoplasm)
   Genes: fabG [b1093]

10. 3-hydroxyacyl-[acyl-carrier-protein] dehydratase (n-C8:0) (3HAD80), EC 2.3.1.-, 2.3.1.85, 2.3.1.86
   (R)-3-Hydroxyoctanoyl-[acyl-carrier protein] => H2O + Trans-Oct-2-enoyl-[acyl-carrier protein]  (cytoplasm)
   Genes: fabA [b0954] or fabZ [b0180]

11. Enoyl-[acyl-carrier-protein] reductase (NADH) (n-C8:0) (EAR80x), EC 2.3.1.-
   H+ + NADH + Trans-Oct-2-enoyl-[acyl-carrier protein] => NAD+ + Octanoyl-ACP (n-C8:0ACP)  (cytoplasm)
   Genes: fabI [b1288]

12. 3-oxoacyl-[acyl-carrier-protein] synthase (n-C10:0) (3OAS100), EC 2.3.1.86
   Malonyl-[acyl-carrier protein] + H+ + Octanoyl-ACP (n-C8:0ACP) => Acyl carrier protein + 3-Oxodecanoyl-[acyl-carrier protein] + CO2  (cytoplasm)
   Genes: fabB [b2323] or fabF [b1095]

13. 3-oxoacyl-[acyl-carrier-protein] reductase (n-C10:0) (3OAR100), EC 1.1.1.100, 2.3.1.-, 2.3.1.85
   3-Oxodecanoyl-[acyl-carrier protein] + H+ + NADPH <=> (R)-3-Hydroxydecanoyl-[acyl-carrier protein] + NADP+  (cytoplasm)
   Genes: fabG [b1093]

14. 3-hydroxyacyl-[acyl-carrier-protein] dehydratase (n-C10:0) (3HAD100), EC 2.3.1.-, 2.3.1.85, 2.3.1.86
   (R)-3-Hydroxydecanoyl-[acyl-carrier protein] => H2O + Trans-Dec-2-enoyl-[acyl-carrier protein]  (cytoplasm)
   Genes: fabA [b0954] or fabZ [b0180]

15. Enoyl-[acyl-carrier-protein] reductase (NADH) (n-C10:0) (EAR100x), EC 2.3.1.-
   H+ + NADH + Trans-Dec-2-enoyl-[acyl-carrier protein] => Decanoyl-ACP (n-C10:0ACP) + NAD+  (cytoplasm)
   Genes: fabI [b1288]

16. 3-oxoacyl-[acyl-carrier-protein] synthase (n-C12:0) (3OAS120), EC 2.3.1.86
   Decanoyl-ACP (n-C10:0ACP) + Malonyl-[acyl-carrier protein] + H+ => Acyl carrier protein + 3-Oxododecanoyl-[acyl-carrier protein] + CO2  (cytoplasm)
   Genes: fabF [b1095] or fabB [b2323]

17. 3-oxoacyl-[acyl-carrier-protein] reductase (n-C12:0) (3OAR120), EC 1.1.1.100, 2.3.1.-, 2.3.1.85
   3-Oxododecanoyl-[acyl-carrier protein] + H+ + NADPH <=> (R)-3-Hydroxydodecanoyl-[acyl-carrier protein] + NADP+  (cytoplasm)
   Genes: fabG [b1093]

18. 3-hydroxyacyl-[acyl-carrier-protein] dehydratase (n-C12:0) (3HAD120), EC 2.3.1.-, 2.3.1.85, 2.3.1.86
   (R)-3-Hydroxydodecanoyl-[acyl-carrier protein] => H2O + Trans-Dodec-2-enoyl-[acyl-carrier protein]  (cytoplasm)
   Genes: fabZ [b0180] or fabA [b0954]

19. Enoyl-[acyl-carrier-protein] reductase (NADH) (n-C12:0) (EAR120x), EC 2.3.1.-
   H+ + NADH + Trans-Dodec-2-enoyl-[acyl-carrier protein] => Dodecanoyl-ACP (n-C12:0ACP) + NAD+  (cytoplasm)
   Genes: fabI [b1288]

20. 3-oxoacyl-[acyl-carrier-protein] synthase (n-C14:0) (3OAS140), EC 2.3.1.86
   Dodecanoyl-ACP (n-C12:0ACP) + Malonyl-[acyl-carrier protein] + H+ => Acyl carrier protein + 3-Oxotetradecanoyl-[acyl-carrier protein] + CO2  (cytoplasm)
   Genes: fabB [b2323] or fabF [b1095]

21. 3-oxoacyl-[acyl-carrier-protein] reductase (n-C14:0) (3OAR140), EC 1.1.1.100, 2.3.1.-, 2.3.1.85
   3-Oxotetradecanoyl-[acyl-carrier protein] + H+ + NADPH <=> (R)-3-Hydroxytetradecanoyl-[acyl-carrier protein] + NADP+  (cytoplasm)
   Genes: fabG [b1093]

22. 3-hydroxyacyl-[acyl-carrier-protein] dehydratase (n-C14:0) (3HAD140), EC 2.3.1.-, 2.3.1.85, 2.3.1.86
   (R)-3-Hydroxytetradecanoyl-[acyl-carrier protein] => H2O + Trans-Tetradec-2-enoyl-[acyl-carrier protein]  (cytoplasm)
   Genes: fabA [b0954] or fabZ [b0180]

23. Enoyl-[acyl-carrier-protein] reductase (NADH) (n-C14:0) (EAR140x), EC 2.3.1.-
   H+ + NADH + Trans-Tetradec-2-enoyl-[acyl-carrier protein] => Myristoyl-ACP (n-C14:0ACP) + NAD+  (cytoplasm)
   Genes: fabI [b1288]

24. 3-oxoacyl-[acyl-carrier-protein] synthase (n-C16:0) (3OAS160), EC 2.3.1.86
   Malonyl-[acyl-carrier protein] + H+ + Myristoyl-ACP (n-C14:0ACP) => Acyl carrier protein + 3-Oxohexadecanoyl-[acyl-carrier protein] + CO2  (cytoplasm)
   Genes: fabB [b2323] or fabF [b1095]

25. 3-oxoacyl-[acyl-carrier-protein] reductase (n-C16:0) (3OAR160), EC 1.1.1.100, 2.3.1.-, 2.3.1.85
   3-Oxohexadecanoyl-[acyl-carrier protein] + H+ + NADPH <=> R-3-hydroxypalmitoyl-[acyl-carrier protein] + NADP+  (cytoplasm)
   Genes: fabG [b1093]

26. 3-hydroxyacyl-[acyl-carrier-protein] dehydratase (n-C16:0) (3HAD160), EC 2.3.1.-, 2.3.1.85, 2.3.1.86
   R-3-hydroxypalmitoyl-[acyl-carrier protein] => H2O + Trans-Hexadec-2-enoyl-[acyl-carrier protein]  (cytoplasm)
   Genes: fabA [b0954] or fabZ [b0180]

27. Enoyl-[acyl-carrier-protein] reductase (NADH) (n-C16:0) (EAR160x), EC 1.3.1.9
   H+ + NADH + Trans-Hexadec-2-enoyl-[acyl-carrier protein] => Palmitoyl-ACP (n-C16:0ACP) + NAD+  (cytoplasm)
   Genes: fabI [b1288]

28. 3-oxoacyl-[acyl-carrier-protein] synthase (n-C18:0) (3OAS180), EC 2.3.1.41
   Malonyl-[acyl-carrier protein] + H+ + Palmitoyl-ACP (n-C16:0ACP) => Acyl carrier protein + 3-Oxooctadecanoyl-[acyl-carrier protein] + CO2  (cytoplasm)
   Genes: fabF [b1095] or fabB [b2323]

29. 3-oxoacyl-[acyl-carrier-protein] reductase (n-C18:0) (3OAR180), EC 1.1.1.100
   3-Oxooctadecanoyl-[acyl-carrier protein] + H+ + NADPH <=> (R)-3-Hydroxyoctadecanoyl-[acyl-carrier protein] + NADP+  (cytoplasm)
   Genes: fabG [b1093]

30. 3-hydroxyacyl-[acyl-carrier-protein] dehydratase (n-C18:0) (3HAD180), EC 2.3.1.-, 4.2.1.-, 4.2.1.61
   (R)-3-Hydroxyoctadecanoyl-[acyl-carrier protein] => H2O + Trans-octadec-2-enoyl-[acyl-carrier protein]  (cytoplasm)
   Genes: fabA [b0954] or fabZ [b0180]

31. Enoyl-[acyl-carrier-protein] reductase (NADH) (n-C18:0) (EAR180x), EC 1.3.1.9
   H+ + NADH + Trans-octadec-2-enoyl-[acyl-carrier protein] => NAD+ + Octadecanoyl-ACP (n-C18:0ACP)  (cytoplasm)
   Genes: fabI [b1288]

32. Enoyl-[acyl-carrier-protein] reductase (NADPH) (n-C18:0) (EAR180y), EC 1.3.1.10
   H+ + NADPH + Trans-octadec-2-enoyl-[acyl-carrier protein] => NADP+ + Octadecanoyl-ACP (n-C18:0ACP)  (cytoplasm)
   Genes: fabI [b1288]

33. Acyl-[acyl-carrier-protein] synthetase (n-C14:0) (AACPS1), EC 6.2.1.20
   Acyl carrier protein + ATP + Tetradecanoate (n-C14:0) => AMP + Myristoyl-ACP (n-C14:0ACP) + Diphosphate  (cytoplasm)
   Genes: aas [b2836] and acpP [b1094]

34. Fatty-acyl-ACP hydrolase (FA140ACPHi), EC 3.1.2.14
   H2O + Myristoyl-ACP (n-C14:0ACP) => Acyl carrier protein + H+ + Tetradecanoate (n-C14:0)  (cytoplasm)
   Genes: acpH [b0404]

35. Acyl-[acyl-carrier-protein] synthetase  (n-C14:1) (AACPS2), EC 6.2.1.20
   Acyl carrier protein + ATP + Tetradecenoate (n-C14:1) => AMP + Diphosphate + Cis-tetradec-7-enoyl-[acyl-carrier protein] (n-C14:1)  (cytoplasm)
   Genes: aas [b2836] and acpP [b1094]

36. 3-oxoacyl-[acyl-carrier-protein] synthase (n-C16:1) (3OAS161), EC 2.3.1.41
   Malonyl-[acyl-carrier protein] + H+ + Cis-tetradec-7-enoyl-[acyl-carrier protein] (n-C14:1) => Acyl carrier protein + 3-oxo-cis-palm-9-eoyl-[acyl-carrier protein] + CO2  (cytoplasm)
   Genes: fabB [b2323]

37. 3-oxoacyl-[acyl-carrier-protein] reductase (n-C16:1) (3OAR161), EC 1.1.1.100
   3-oxo-cis-palm-9-eoyl-[acyl-carrier protein] + H+ + NADPH => (R)-3-hydroxy-cis-palm-9-eoyl-[acyl-carrier protein] + NADP+  (cytoplasm)
   Genes: fabG [b1093]

38. 3-hydroxyacyl-[acyl-carrier-protein] dehydratase (n-C16:1) (3HAD161), EC 4.2.1.61
   (R)-3-hydroxy-cis-palm-9-eoyl-[acyl-carrier protein] => H2O + Trans-3-cis-9-palmitoleoyl-[acyl-carrier protein]  (cytoplasm)
   Genes: fabZ [b0180] or fabA [b0954]

39. Enoyl-[acyl-carrier-protein] reductase (NADH) (n-C16:1) (EAR161x), EC 1.3.1.9
   H+ + NADH + Trans-3-cis-9-palmitoleoyl-[acyl-carrier protein] => Cis-hexadec-9-enoyl-[acyl-carrier protein] (n-C16:1) + NAD+  (cytoplasm)
   Genes: fabI [b1288]

40. 3-oxoacyl-[acyl-carrier-protein] synthase (n-C18:1) (3OAS181), EC 2.3.1.179
   Malonyl-[acyl-carrier protein] + H+ + Cis-hexadec-9-enoyl-[acyl-carrier protein] (n-C16:1) => Acyl carrier protein + 3-oxo-cis-vacc-11-enoyl-[acyl-carrier protein] + CO2  (cytoplasm)
   Genes: fabF [b1095]

41. 3-oxoacyl-[acyl-carrier-protein] reductase (n-C18:1) (3OAR181), EC 1.1.1.100
   3-oxo-cis-vacc-11-enoyl-[acyl-carrier protein] + H+ + NADPH => (R)-3-hydroxy-cis-vacc-11-enoyl-[acyl-carrier protein] + NADP+  (cytoplasm)
   Genes: fabG [b1093]

42. 3-hydroxyacyl-[acyl-carrier-protein] dehydratase (n-C18:1) (3HAD181), EC 4.2.1.61
   (R)-3-hydroxy-cis-vacc-11-enoyl-[acyl-carrier protein] => H2O + Trans-3-cis-11-vacceoyl-[acyl-carrier protein]  (cytoplasm)
   Genes: fabA [b0954] or fabZ [b0180]

43. Enoyl-[acyl-carrier-protein] reductase (NADH) (n-C18:1) (EAR181x), EC 1.3.1.9
   H+ + NADH + Trans-3-cis-11-vacceoyl-[acyl-carrier protein] => Cis-octadec-11-enoyl-[acyl-carrier protein] (n-C18:1) + NAD+  (cytoplasm)
   Genes: fabI [b1288]

44. Enoyl-[acyl-carrier-protein] reductase (NADPH) (n-C18:1) (EAR181y), EC 1.3.1.10
   H+ + NADPH + Trans-3-cis-11-vacceoyl-[acyl-carrier protein] => Cis-octadec-11-enoyl-[acyl-carrier protein] (n-C18:1) + NADP+  (cytoplasm)
   Genes: fabI [b1288]

45. Acyl-[acyl-carrier-protein] synthetase  (n-C16:0) (AACPS3), EC 6.2.1.20
   Acyl carrier protein + ATP + Hexadecanoate (n-C16:0) => AMP + Palmitoyl-ACP (n-C16:0ACP) + Diphosphate  (cytoplasm)
   Genes: aas [b2836] and acpP [b1094]

46. Fatty-acyl-ACP hydrolase (FA160ACPHi), EC 3.1.2.14
   H2O + Palmitoyl-ACP (n-C16:0ACP) => Acyl carrier protein + H+ + Hexadecanoate (n-C16:0)  (cytoplasm)
   Genes: acpH [b0404]

47. Acyl-[acyl-carrier-protein] synthetase  (n-C16:1) (AACPS4)
   Acyl carrier protein + ATP + Hexadecenoate (n-C16:1) => AMP + Cis-hexadec-9-enoyl-[acyl-carrier protein] (n-C16:1) + Diphosphate  (cytoplasm)
   Genes: aas [b2836] and acpP [b1094]

48. Fatty-acyl-ACP hydrolase (FA161ACPHi), EC 3.1.2.14
   H2O + Cis-hexadec-9-enoyl-[acyl-carrier protein] (n-C16:1) => Acyl carrier protein + H+ + Hexadecenoate (n-C16:1)  (cytoplasm)
   Genes: acpH [b0404]

49. Acyl-[acyl-carrier-protein] synthetase  (n-C18:1) (AACPS5)
   Acyl carrier protein + ATP + Octadecenoate (n-C18:1) => AMP + Cis-octadec-11-enoyl-[acyl-carrier protein] (n-C18:1) + Diphosphate  (cytoplasm)
   Genes: aas [b2836] and acpP [b1094]

50. Acyl-[acyl-carrier-protein] synthetase  (n-C18:0) (AACPS6), EC 6.2.1.20
   Acyl carrier protein + ATP + Octadecanoate (n-C18:0) => AMP + Octadecanoyl-ACP (n-C18:0ACP) + Diphosphate  (cytoplasm)
   Genes: aas [b2836] and acpP [b1094]

51. Acyl-[acyl-carrier-protein] synthetase  (n-C12:0) (AACPS7), EC 6.2.1.
   Acyl carrier protein + ATP + Dodecanoate (n-C12:0) => AMP + Dodecanoyl-ACP (n-C12:0ACP) + Diphosphate  (cytoplasm)
   Genes: aas [b2836] and acpP [b1094]

52. Fatty-acyl-ACP hydrolase (FA120ACPHi), EC 3.1.2.21
   Dodecanoyl-ACP (n-C12:0ACP) + H2O => Acyl carrier protein + Dodecanoate (n-C12:0) + H+  (cytoplasm)
   Genes: acpH [b0404]

53. Acyl-[acyl-carrier-protein] synthetase  (n-C10:0) (AACPS8), EC 6.2.1.20
   Acyl carrier protein + ATP + Decanoate (n-C10:0) => AMP + Decanoyl-ACP (n-C10:0ACP) + Diphosphate  (cytoplasm)
   Genes: aas [b2836] and acpP [b1094]

54. Fatty-acyl-ACP hydrolase (FA100ACPHi), EC 3.1.2.21
   Decanoyl-ACP (n-C10:0ACP) + H2O => Acyl carrier protein + Decanoate (n-C10:0) + H+  (cytoplasm)
   Genes: acpH [b0404]

55. Acyl-[acyl-carrier-protein] synthetase  (n-C8:0) (AACPS9), EC 6.2.1.
   Acyl carrier protein + ATP + Octanoate (n-C8:0) => AMP + Octanoyl-ACP (n-C8:0ACP) + Diphosphate  (cytoplasm)
   Genes: aas [b2836] and acpP [b1094]

56. Fatty-acyl-ACP hydrolase (FA80ACPHi), EC 3.1.2.21
   H2O + Octanoyl-ACP (n-C8:0ACP) => Acyl carrier protein + Octanoate (n-C8:0) + H+  (cytoplasm)
   Genes: acpH [b0404]

57. Enoyl-[acyl-carrier-protein] reductase (NADPH) (n-C16:1) (EAR161y), EC 1.3.1.10
   H+ + NADPH + Trans-3-cis-9-palmitoleoyl-[acyl-carrier protein] => Cis-hexadec-9-enoyl-[acyl-carrier protein] (n-C16:1) + NADP+  (cytoplasm)
   Genes: fabI [b1288]

58. Fatty-acyl-ACP hydrolase (FA141ACPHi), EC 3.1.2.14
   H2O + Cis-tetradec-7-enoyl-[acyl-carrier protein] (n-C14:1) => Acyl carrier protein + H+ + Tetradecenoate (n-C14:1)  (cytoplasm)
   Genes: acpH [b0404]

59. Enoyl-[acyl-carrier-protein] reductase (NADPH) (n-C16:0) (EAR160y), EC 1.3.1.10
   H+ + NADPH + Trans-Hexadec-2-enoyl-[acyl-carrier protein] => Palmitoyl-ACP (n-C16:0ACP) + NADP+  (cytoplasm)
   Genes: fabI [b1288]

60. Enoyl-[acyl-carrier-protein] reductase (NADPH) (n-C14:0) (EAR140y), EC 2.3.1.86
   H+ + NADPH + Trans-Tetradec-2-enoyl-[acyl-carrier protein] => Myristoyl-ACP (n-C14:0ACP) + NADP+  (cytoplasm)
   Genes: fabI [b1288]

61. Enoyl-[acyl-carrier-protein] reductase (NADPH) (n-C12:0) (EAR120y), EC 2.3.1.86
   H+ + NADPH + Trans-Dodec-2-enoyl-[acyl-carrier protein] => Dodecanoyl-ACP (n-C12:0ACP) + NADP+  (cytoplasm)
   Genes: fabI [b1288]

62. Enoyl-[acyl-carrier-protein] reductase (NADPH) (n-C10:0) (EAR100y), EC 2.3.1.86
   H+ + NADPH + Trans-Dec-2-enoyl-[acyl-carrier protein] => Decanoyl-ACP (n-C10:0ACP) + NADP+  (cytoplasm)
   Genes: fabI [b1288]

63. Trans-2-decenoyl-ACP isomerase (T2DECAI)
   Trans-Dec-2-enoyl-[acyl-carrier protein] <=> Cis-dec-3-enoyl-[acyl-carrier protein] (n-C10:1)  (cytoplasm)
   Genes: fabA [b0954]

64. 3-oxoacyl-[acyl-carrier-protein] synthase (n-C12:1) (3OAS121), EC 2.3.1.41
   Cis-dec-3-enoyl-[acyl-carrier protein] (n-C10:1) + Malonyl-[acyl-carrier protein] + H+ => Acyl carrier protein + 3-oxo-cis-dodec-5-enoyl-[acyl-carrier protein] + CO2  (cytoplasm)
   Genes: fabB [b2323]

65. 3-oxoacyl-[acyl-carrier-protein] reductase (n-C12:1) (3OAR121), EC 1.1.1.100
   3-oxo-cis-dodec-5-enoyl-[acyl-carrier protein] + H+ + NADPH => (R)-3-hydroxy-cis-dodec-5-enoyl-[acyl-carrier protein] + NADP+  (cytoplasm)
   Genes: fabG [b1093]

66. 3-hydroxyacyl-[acyl-carrier-protein] dehydratase (n-C12:1) (3HAD121), EC 4.2.1.61
   (R)-3-hydroxy-cis-dodec-5-enoyl-[acyl-carrier protein] => H2O + Trans-3-cis-5-dodecenoyl-[acyl-carrier protein]  (cytoplasm)
   Genes: fabZ [b0180] or fabA [b0954]

67. Enoyl-[acyl-carrier-protein] reductase (NADH) (n-C12:1) (EAR121x), EC 1.3.1.9
   H+ + NADH + Trans-3-cis-5-dodecenoyl-[acyl-carrier protein] => Cis-dodec-5-enoyl-[acyl-carrier protein] (n-C12:1) + NAD+  (cytoplasm)
   Genes: fabI [b1288]

68. 3-oxoacyl-[acyl-carrier-protein] synthase (n-C14:1) (3OAS141), EC 2.3.1.41
   Cis-dodec-5-enoyl-[acyl-carrier protein] (n-C12:1) + Malonyl-[acyl-carrier protein] + H+ => Acyl carrier protein + 3-oxo-cis-myristol-7-eoyl-[acyl-carrier protein] + CO2  (cytoplasm)
   Genes: fabB [b2323]

69. 3-oxoacyl-[acyl-carrier-protein] reductase (n-C14:1) (3OAR141), EC 1.1.1.100
   3-oxo-cis-myristol-7-eoyl-[acyl-carrier protein] + H+ + NADPH => (R)-3-hydroxy-cis-myristol-7-eoyl-[acyl-carrier protein] + NADP+  (cytoplasm)
   Genes: fabG [b1093]

70. 3-hydroxyacyl-[acyl-carrier-protein] dehydratase (n-C14:1) (3HAD141), EC 4.2.1.61
   (R)-3-hydroxy-cis-myristol-7-eoyl-[acyl-carrier protein] => H2O + Trans-3-cis-7-myristoleoyl-[acyl-carrier protein]  (cytoplasm)
   Genes: fabA [b0954] or fabZ [b0180]

71. Enoyl-[acyl-carrier-protein] reductase (NADH) (n-C14:1) (EAR141x), EC 1.3.1.9
   H+ + NADH + Trans-3-cis-7-myristoleoyl-[acyl-carrier protein] => NAD+ + Cis-tetradec-7-enoyl-[acyl-carrier protein] (n-C14:1)  (cytoplasm)
   Genes: fabI [b1288]

72. Enoyl-[acyl-carrier-protein] reductase (NADPH) (n-C14:1) (EAR141y), EC 1.3.1.10
   H+ + NADPH + Trans-3-cis-7-myristoleoyl-[acyl-carrier protein] => NADP+ + Cis-tetradec-7-enoyl-[acyl-carrier protein] (n-C14:1)  (cytoplasm)
   Genes: fabI [b1288]

73. Enoyl-[acyl-carrier-protein] reductase (NADPH) (n-C12:1) (EAR121y), EC 1.3.1.10
   H+ + NADPH + Trans-3-cis-5-dodecenoyl-[acyl-carrier protein] => Cis-dodec-5-enoyl-[acyl-carrier protein] (n-C12:1) + NADP+  (cytoplasm)
   Genes: fabI [b1288]

74. Enoyl-[acyl-carrier-protein] reductase (NADPH) (n-C8:0) (EAR80y), EC 2.3.1.86
   H+ + NADPH + Trans-Oct-2-enoyl-[acyl-carrier protein] => NADP+ + Octanoyl-ACP (n-C8:0ACP)  (cytoplasm)
   Genes: fabI [b1288]

75. Enoyl-[acyl-carrier-protein] reductase (NADPH) (n-C6:0) (EAR60y), EC 2.3.1.86
   H+ + NADPH + Trans-Hex-2-enoyl-[acyl-carrier protein] => Hexanoyl-ACP (n-C6:0ACP) + NADP+  (cytoplasm)
   Genes: fabI [b1288]

76. Enoyl-[acyl-carrier-protein] reductase (NADPH) (n-C4:0) (EAR40y), EC 2.3.1.86
   But-2-enoyl-[acyl-carrier protein] + H+ + NADPH => Butyryl-ACP (n-C4:0ACP) + NADP+  (cytoplasm)
   Genes: fabI [b1288]

77. D-alanine-D-alanine ligase (reversible) (ALAALAr), EC 6.3.2.4
   2 D-Alanine + ATP <=> ADP + D-Alanyl-D-alanine + H+ + Phosphate  (cytoplasm)
   Genes: ddlA [b0381] or ddlB [b0092]

78. UDP-N-acetylmuramoyl-L-alanyl-D-glutamyl-meso-2,6-diaminopimeloyl-D-alanyl-D-alanine synthetase (UGMDDS), EC 6.3.2.10
   D-Alanyl-D-alanine + ATP + UDP-N-acetylmuramoyl-L-alanyl-D-gamma-glutamyl-meso-2,6-diaminopimelate => ADP + H+ + Phosphate + UDP-N-acetylmuramoyl-L-alanyl-D-glutamyl-meso-2,6-diaminopimeloyl-D-alanyl-D-alanine  (cytoplasm)
   Genes: murF [b0086]

79. Phospho-N-acetylmuramoyl-pentapeptide-transferase (meso-2,6-diaminopimelate) (PAPPT3), EC 2.7.8.13
   Undecaprenyl phosphate + UDP-N-acetylmuramoyl-L-alanyl-D-glutamyl-meso-2,6-diaminopimeloyl-D-alanyl-D-alanine => Undecaprenyl-diphospho-N-acetylmuramoyl-L-alanyl-D-glutamyl-meso-2,6-diaminopimeloyl-D-alanyl-D-alanine + UMP  (cytoplasm)
   Genes: mraY [b0087]

80. UDP-N-acetylglucosamine-N-acetylmuramyl-(pentapeptide)pyrophosphoryl-undecaprenol N-acetylglucosamine transferase (UAGPT3), EC 2.4.1.227
   UDP-N-acetyl-D-glucosamine + Undecaprenyl-diphospho-N-acetylmuramoyl-L-alanyl-D-glutamyl-meso-2,6-diaminopimeloyl-D-alanyl-D-alanine => H+ + Undecaprenyl-diphospho-N-acetylmuramoyl-(N-acetylglucosamine)-L-ala-D-glu-meso-2,6-diaminopimeloyl-D-ala-D-ala + UDP  (cytoplasm)
   Genes: murG [b0090]

81. Ethanolamine ammonia-lyase (ETHAAL), EC 4.3.1.7
   Ethanolamine => Acetaldehyde + Ammonium  (cytoplasm)
   Genes: eutC [b2440] and eutB [b2441]

82. Glucosamine-1-phosphate N-acetyltransferase (G1PACT), EC 2.3.1.157, 2.3.1.4
   Acetyl-CoA + D-Glucosamine 1-phosphate => N-Acetyl-D-glucosamine 1-phosphate + CoA + H+  (cytoplasm)
   Genes: glmU [b3730]

83. UDP-N-acetylglucosamine diphosphorylase (UAGDP), EC 2.7.7.23
   N-Acetyl-D-glucosamine 1-phosphate + H+ + UTP => Diphosphate + UDP-N-acetyl-D-glucosamine  (cytoplasm)
   Genes: glmU [b3730]

84. UDP-N-acetylglucosamine:undecaprenylphosphate N-acetylglucosamine -1-phosphate transferase (ACGAMT)
   UDP-N-acetyl-D-glucosamine + Undecaprenyl phosphate => UMP + Undecaprenyl diphospho N-acetyl-glucosamine  (cytoplasm)
   Genes: wecA [b3784]

85. UDP-N-acetyl-D-mannosaminuronic acid transferase (ACMAMUT), EC 2.4.1.180
   UDP-N-acetyl-D-mannosaminouronate + Undecaprenyl diphospho N-acetyl-glucosamine => H+ + UDP + Undecaprenyl-diphospho-N-acetylglucosamine-N-acetylmannosaminuronate  (cytoplasm)
   Genes: rffM [b3794]

86. DTDP-N-4-acetamido-4,6-dideoxy-D-galactose transferase (AADDGT), EC 2.4.1.325
   DTDP-4-acetamido-4,6-dideoxy-D-galactose + Undecaprenyl-diphospho-N-acetylglucosamine-N-acetylmannosaminuronate => DTDP + H+ + Undecaprenyl-diphospho N-acetylglucosamine-N-acetylmannosaminuronate-N-acetamido-4,6-dideoxy-D-galactose  (cytoplasm)
   Genes: wecF [b4481]

87. UDP-N-acetylglucosamine 2-epimerase (UAG2E), EC 5.1.3.14
   UDP-N-acetyl-D-glucosamine <=> UDP-N-acetyl-D-mannosamine  (cytoplasm)
   Genes: wecB [b3786]

88. UDP-N-acetyl-D-mannosamine oxidoreductase (UACMAMO), EC 1.1.1.336
   H2O + 2 NAD+ + UDP-N-acetyl-D-mannosamine => 3 H+ + 2 NADH + UDP-N-acetyl-D-mannosaminouronate  (cytoplasm)
   Genes: wecC [b3787]

89. UDP-N-acetylglucosamine 1-carboxyvinyltransferase (UAGCVT), EC 2.5.1.7
   Phosphoenolpyruvate + UDP-N-acetyl-D-glucosamine => Phosphate + UDP-N-acetyl-3-O-(1-carboxyvinyl)-D-glucosamine  (cytoplasm)
   Genes: murA [b3189]

90. UDP-N-acetylenolpyruvoylglucosamine reductase (UAPGR), EC 1.3.1.98
   H+ + NADPH + UDP-N-acetyl-3-O-(1-carboxyvinyl)-D-glucosamine => NADP+ + UDP-N-acetylmuramate  (cytoplasm)
   Genes: murB [b3972]

91. UDP-N-acetylmuramoyl-L-alanine synthetase (UAMAS), EC 6.3.2.8
   L-Alanine + ATP + UDP-N-acetylmuramate => ADP + H+ + Phosphate + UDP-N-acetylmuramoyl-L-alanine  (cytoplasm)
   Genes: murC [b0091]

92. UDP-N-acetylmuramoyl-L-alanyl-D-glutamate synthetase (UAMAGS), EC 6.3.2.9
   ATP + D-Glutamate + UDP-N-acetylmuramoyl-L-alanine => ADP + H+ + Phosphate + UDP-N-acetylmuramoyl-L-alanyl-D-glutamate  (cytoplasm)
   Genes: murD [b0088]

93. UDP-N-acetylmuramoyl-L-alanyl-D-glutamyl-meso-2,6-diaminopimelate synthetase (UAAGDS), EC 6.3.2.13
   Meso-2,6-Diaminoheptanedioate + ATP + UDP-N-acetylmuramoyl-L-alanyl-D-glutamate => ADP + H+ + Phosphate + UDP-N-acetylmuramoyl-L-alanyl-D-gamma-glutamyl-meso-2,6-diaminopimelate  (cytoplasm)
   Genes: murE [b0085]

94. Fatty-acid-CoA ligase (decanoate transport via vectoral Co-A coupling) (FACOAL100t2pp)
   ATP [cytoplasm] + CoA [cytoplasm] + Decanoate (n-C10:0) [periplasm] + H+ [periplasm] => AMP [cytoplasm] + Decanoyl-CoA (n-C10:0CoA) [cytoplasm] + H+ [cytoplasm] + Diphosphate [cytoplasm]
   Genes: fadD [b1805] or fadK [b1701]

95. Fatty-acid-CoA thioesterase (decanoate) (FACOAE100), EC 3.1.2.2
   Decanoyl-CoA (n-C10:0CoA) + H2O => Decanoate (n-C10:0) + CoA + H+  (cytoplasm)
   Genes: tesB [b0452]

96. Fatty-acid-CoA ligase (dodecanoate transport via vectoral Co-A coupling) (FACOAL120t2pp)
   ATP [cytoplasm] + CoA [cytoplasm] + Dodecanoate (n-C12:0) [periplasm] + H+ [periplasm] => AMP [cytoplasm] + Dodecanoyl-CoA (n-C12:0CoA) [cytoplasm] + H+ [cytoplasm] + Diphosphate [cytoplasm]
   Genes: fadK [b1701] or fadD [b1805]

97. Fatty-acid-CoA thioesterase (dodecanoate) (FACOAE120), EC 3.1.2.2
   Dodecanoyl-CoA (n-C12:0CoA) + H2O => Dodecanoate (n-C12:0) + CoA + H+  (cytoplasm)
   Genes: tesB [b0452]

98. Fatty-acid-CoA ligase (tetradecanoate transport via vectoral Co-A coupling) (FACOAL140t2pp)
   ATP [cytoplasm] + CoA [cytoplasm] + H+ [periplasm] + Tetradecanoate (n-C14:0) [periplasm] => AMP [cytoplasm] + H+ [cytoplasm] + Diphosphate [cytoplasm] + Tetradecanoyl-CoA (n-C14:0CoA) [cytoplasm]
   Genes: fadK [b1701] or fadD [b1805]

99. Fatty-acid-CoA thioesterase (tetradecanoate) (FACOAE140), EC 3.1.2.2
   H2O + Tetradecanoyl-CoA (n-C14:0CoA) => CoA + H+ + Tetradecanoate (n-C14:0)  (cytoplasm)
   Genes: tesB [b0452]

100. Glucose-1-phosphate thymidylyltransferase (G1PTT), EC 2.7.7.24
   D-Glucose 1-phosphate + DTTP + H+ => DTDPglucose + Diphosphate  (cytoplasm)
   Genes: rfbA [b2039] or rffH [b3789]

101. DTDPglucose 4,6-dehydratase (TDPGDH), EC 4.2.1.46
   DTDPglucose => DTDP-4-dehydro-6-deoxy-D-glucose + H2O  (cytoplasm)
   Genes: rffG [b3788] or rfbB [b2041]

102. DTDP-4-amino-4,6-dideoxy-D-glucose transaminase (TDPAGTA), EC 2.6.1.59
   DTDP-4-dehydro-6-deoxy-D-glucose + L-Glutamate => 2-Oxoglutarate + DTDP-4-amino-4,6-dideoxy-D-galactose  (cytoplasm)
   Genes: wecE [b3791]

103. DTDP-4-amino-4,6-dideoxy-D-glucose acetyltransferase (TDPADGAT), EC 2.3.1.210
   Acetyl-CoA + DTDP-4-amino-4,6-dideoxy-D-galactose => CoA + DTDP-4-acetamido-4,6-dideoxy-D-galactose + H+  (cytoplasm)
   Genes: rffC [b3790]

104. DTDP-4-dehydrorhamnose 3,5-epimerase (TDPDRE), EC 5.1.3.13
   DTDP-4-dehydro-6-deoxy-D-glucose => DTDP-4-dehydro-6-deoxy-L-mannose  (cytoplasm)
   Genes: rfbC [b2038]

105. DTDP-4-dehydrorhamnose reductase (TDPDRR), EC 1.1.1.133
   DTDP-4-dehydro-6-deoxy-L-mannose + H+ + NADPH => DTDP-L-rhamnose + NADP+  (cytoplasm)
   Genes: rfbD [b2040]

106. Fatty-acid-CoA ligase (tetradecenoate transport via vectoral Co-A coupling) (FACOAL141t2pp)
   ATP [cytoplasm] + CoA [cytoplasm] + H+ [periplasm] + Tetradecenoate (n-C14:1) [periplasm] => AMP [cytoplasm] + H+ [cytoplasm] + Diphosphate [cytoplasm] + Tetradecenoyl-CoA (n-C14:1CoA) [cytoplasm]
   Genes: fadK [b1701] or fadD [b1805]

107. Fatty-acid-CoA thioesterase (tetradecenoate) (FACOAE141)
   H2O + Tetradecenoyl-CoA (n-C14:1CoA) => CoA + H+ + Tetradecenoate (n-C14:1)  (cytoplasm)
   Genes: tesB [b0452]

108. Fatty-acid-CoA ligase (hexadecanoate transport via vectoral Co-A coupling) (FACOAL160t2pp)
   ATP [cytoplasm] + CoA [cytoplasm] + H+ [periplasm] + Hexadecanoate (n-C16:0) [periplasm] => AMP [cytoplasm] + H+ [cytoplasm] + Palmitoyl-CoA (n-C16:0CoA) [cytoplasm] + Diphosphate [cytoplasm]
   Genes: fadK [b1701] or fadD [b1805]

109. Fatty-acid-CoA thioesterase (hexadecanoate) (FACOAE160), EC 3.1.2.2, 3.1.2.22
   H2O + Palmitoyl-CoA (n-C16:0CoA) => CoA + H+ + Hexadecanoate (n-C16:0)  (cytoplasm)
   Genes: tesB [b0452]

110. Fatty-acid-CoA ligase (hexadecenoate transport via vectoral Co-A coupling) (FACOAL161t2pp)
   ATP [cytoplasm] + CoA [cytoplasm] + H+ [periplasm] + Hexadecenoate (n-C16:1) [periplasm] => AMP [cytoplasm] + H+ [cytoplasm] + Hexadecenoyl-CoA (n-C16:1CoA) [cytoplasm] + Diphosphate [cytoplasm]
   Genes: fadD [b1805] or fadK [b1701]

111. Fatty-acid-CoA thioesterase (hexadecenoate) (FACOAE161)
   H2O + Hexadecenoyl-CoA (n-C16:1CoA) => CoA + H+ + Hexadecenoate (n-C16:1)  (cytoplasm)
   Genes: tesB [b0452]

112. Fatty-acid-CoA ligase (octadecanoate transport via vectoral Co-A coupling) (FACOAL180t2pp)
   ATP [cytoplasm] + CoA [cytoplasm] + H+ [periplasm] + Octadecanoate (n-C18:0) [periplasm] => AMP [cytoplasm] + H+ [cytoplasm] + Diphosphate [cytoplasm] + Stearoyl-CoA (n-C18:0CoA) [cytoplasm]
   Genes: fadK [b1701] or fadD [b1805]

113. Fatty-acid-CoA thioesterase (octadecanoate) (FACOAE180), EC 3.1.2.2
   H2O + Stearoyl-CoA (n-C18:0CoA) => CoA + H+ + Octadecanoate (n-C18:0)  (cytoplasm)
   Genes: tesB [b0452]

114. Fatty-acid-CoA ligase (octadecenoate transport via vectoral Co-A coupling) (FACOAL181t2pp)
   ATP [cytoplasm] + CoA [cytoplasm] + H+ [periplasm] + Octadecenoate (n-C18:1) [periplasm] => AMP [cytoplasm] + Octadecenoyl-CoA (n-C18:1CoA) [cytoplasm] + H+ [cytoplasm] + Diphosphate [cytoplasm]
   Genes: fadD [b1805] or fadK [b1701]

115. Fatty-acid-CoA thioesterase (octadecenoate) (FACOAE181)
   Octadecenoyl-CoA (n-C18:1CoA) + H2O => CoA + Octadecenoate (n-C18:1) + H+  (cytoplasm)
   Genes: tesB [b0452]

116. Fatty-acid-CoA ligase (hexanoate transport via vectoral Co-A coupling) (FACOAL60t2pp)
   ATP [cytoplasm] + CoA [cytoplasm] + H+ [periplasm] + Hexanoate (n-C6:0) [periplasm] => AMP [cytoplasm] + H+ [cytoplasm] + Hexanoyl-CoA (n-C6:0CoA) [cytoplasm] + Diphosphate [cytoplasm]
   Genes: fadD [b1805] or fadK [b1701]

117. Fatty-acid-CoA thioesterase (hexanoate) (FACOAE60)
   H2O + Hexanoyl-CoA (n-C6:0CoA) => CoA + H+ + Hexanoate (n-C6:0)  (cytoplasm)
   Genes: tesB [b0452]

118. Fatty-acid-CoA ligase (octanoate transport via vectoral Co-A coupling) (FACOAL80t2pp)
   ATP [cytoplasm] + CoA [cytoplasm] + H+ [periplasm] + Octanoate (n-C8:0) [periplasm] => AMP [cytoplasm] + H+ [cytoplasm] + Octanoyl-CoA (n-C8:0CoA) [cytoplasm] + Diphosphate [cytoplasm]
   Genes: fadD [b1805] or fadK [b1701]

119. Fatty-acid-CoA thioesterase (octanoate) (FACOAE80)
   H2O + Octanoyl-CoA (n-C8:0CoA) => CoA + Octanoate (n-C8:0) + H+  (cytoplasm)
   Genes: tesB [b0452]

120. UTP-glucose-1-phosphate uridylyltransferase (irreversible) (GALUi), EC 2.7.7.64, 2.7.7.9
   D-Glucose 1-phosphate + H+ + UTP => Diphosphate + UDPglucose  (cytoplasm)
   Genes: galU [b1236]

121. UDPglucose 6-dehydrogenase (UDPGD), EC 1.1.1.22
   H2O + 2 NAD+ + UDPglucose => 3 H+ + 2 NADH + UDP-D-glucuronate  (cytoplasm)
   Genes: ugd [b2028]

122. Glutamate racemase (GLUR), EC 5.1.1.3
   D-Glutamate <=> L-Glutamate  (cytoplasm)
   Genes: murI [b3967]

123. Glutamine-fructose-6-phosphate transaminase (GF6PTA), EC 2.6.1.16
   D-Fructose 6-phosphate + L-Glutamine => D-Glucosamine 6-phosphate + L-Glutamate  (cytoplasm)
   Genes: glmS [b3729]

124. Phosphoglucosamine mutase (PGAMT), EC 5.4.2.10
   D-Glucosamine 1-phosphate <=> D-Glucosamine 6-phosphate  (cytoplasm)
   Genes: glmM [b3176]

125. Myo-inositol 1-phosphatase (MI1PP), EC 3.1.3.25
   H2O + 1D-myo-Inositol 1-phosphate => Phosphate + Myo-Inositol  (cytoplasm)
   Genes: suhB [b2533]

126. Undecaprenyl-diphosphatase (UDCPDP)
   H2O + Undecaprenyl diphosphate => H+ + Phosphate + Undecaprenyl phosphate  (cytoplasm)
   Genes: ybjG [b0841] or pgpB [b1278] or bacA [b3057]

127. Undecaprenyl-diphosphatase (periplasm) (UDCPDPpp)
   H2O + Undecaprenyl diphosphate => H+ + Phosphate + Undecaprenyl phosphate  (periplasm)
   Genes: pgpB [b1278] or bacA [b3057] or ybjG [b0841]

128. UDPgalactopyranose mutase (UDPGALM), EC 5.4.99.9
   UDPgalactose => UDP-D-galacto-1,4-furanose  (cytoplasm)
   Genes: glf [b2036]

129. GDP-4-dehydro-6-deoxy-D-mannose epimerase (GDMANE), EC 5
   GDP-4-dehydro-6-deoxy-D-mannose => GDP-4-oxo-L-fucose  (cytoplasm)
   Genes: fcl [b2052]

130. GDP-4-oxo-L-fucose reductase (GOFUCR), EC 1.1.1.271
   GDP-4-oxo-L-fucose + H+ + NADPH => GDP-L-fucose + NADP+  (cytoplasm)
   Genes: fcl [b2052]

131. GDP-mannose mannosyl hydrolase (GDPMNH)
   GDP-D-mannose + H2O => GDP + H+ + D-Mannose  (cytoplasm)
   Genes: gmm [b2051]

132. GDP-mannose phyrophosphatase (GDPMNP), EC 3.6.1.-, 3.6.1.21
   GDP-D-mannose + H2O => GMP + 2 H+ + D-Mannose 1-phosphate  (cytoplasm)
   Genes: nudK [b2467]

133. Mannose-1-phosphate guanylyltransferase (GDP) (MAN1PT2), EC 2.7.7.22
   GDP + H+ + D-Mannose 1-phosphate => GDP-D-mannose + Phosphate  (cytoplasm)
   Genes: cpsB [b2049]

134. GDP-D-mannose dehydratase (GMAND), EC 4.2.1.47
   GDP-D-mannose => GDP-4-dehydro-6-deoxy-D-mannose + H2O  (cytoplasm)
   Genes: gmd [b2053]

Genes: fabA, fabZ, aas, acpP, wecF, fabG, fabB, fabF, wecA, rffM, ddlA, ddlB, fabI, eutC, eutB, acpH, tesB, glmU, fadD, fadK, rfbA, rffH, galU, murI, fcl, gmm, nudK, glmS, gmd, cpsB, suhB, mraY, glmM, rffC, wecE, rfbC, rfbD, rffG, rfbB, murE, wecC, wecB, murA, murG, murD, murC, murB, ybjG, pgpB, bacA, glf, ugd, murF